AGORA2 Mycobacterium abscessus M94: Tryptophan metabolism
Organism: Mycobacterium abscessus M94
9 reactions and 23 genes.
Reactions are grouped by the subsystem they have in other AGORA2 strains.

1. Acetyl Coenzyme A C-Acetyltransferase (ACACT1r), EC 2.3.1.9
   2 Acetyl-CoA <-> Acetoacetyl-CoA + Coenzyme A  (cytoplasm)
   Genes: S7W_RS20995 or S7W_RS01635 or S7W_RS20930 or S7W_RS06110 or S7W_RS09490 or S7W_RS04165 or S7W_RS11820 or S7W_RS17205 or S7W_RS19735 or S7W_RS07930 or S7W_RS01635 or S7W_RS06110 or S7W_RS09755 or S7W_RS09490 or S7W_RS04165 or S7W_RS11820 or S7W_RS07930 or S7W_RS21405

2. anthranilate synthase (ANS), EC 4.1.3.27
   chorismate + L-glutamine -> anthranilate + L-glutamate + proton + Pyruvate  (cytoplasm)
   Genes: 1158135.4.1622_2.peg or 1158135.4.1762_1.peg

3. anthranilate phosphoribosyltransferase (ANPRT), EC 2.4.2.18
   anthranilate + 5-Phospho-alpha-D-ribose 1-diphosphate -> Diphosphate + N-(5-Phospho-D-ribosyl)anthranilate  (cytoplasm)
   Genes: 1158135.4.632_5.peg

4. phosphoribosylanthranilate isomerase (PRAI), EC 5.3.1.24
   N-(5-Phospho-D-ribosyl)anthranilate <-> 1-(2-Carboxyphenylamino)-1-deoxy-D-ribulose 5-phosphate  (cytoplasm)
   Genes: 1158135.4.1771_7.peg

5. indole-3-glycerol-phosphate synthase (IGPS), EC 4.1.1.48
   1-(2-Carboxyphenylamino)-1-deoxy-D-ribulose 5-phosphate + proton -> C-(3-Indolyl)-glycerol 3-phosphate + Carbon dioxide + Water  (cytoplasm)
   Genes: 1158135.4.1760_9.peg

6. tryptophan synthase (indoleglycerol phosphate) (TRPS1), EC 4.2.1.20
   C-(3-Indolyl)-glycerol 3-phosphate + L-serine -> Glyceraldehyde 3-phosphate + Water + L-tryptophan  (cytoplasm)
   Genes: 1158135.4.1758_10.peg or 1158135.4.1759_11.peg

7. (1S,2R)-1-C-(indol-3-yl)glycerol 3-phosphate (TRPS3r), EC 4.2.1.20
   C-(3-Indolyl)-glycerol 3-phosphate <-> Glyceraldehyde 3-phosphate + Indole  (cytoplasm)
   Genes: S7W_RS15820 and S7W_RS15815

8. tryptophan synthase (indole) (TRPS2), EC 4.2.1.122, 4.2.1.20
   Indole + L-serine -> Water + L-tryptophan  (cytoplasm)
   Genes: S7W_RS15820 and S7W_RS15815

9. anthranilate synthase 2 (ANS2), EC 4.1.3.27
   chorismate + Ammonium -> anthranilate + Water + proton + Pyruvate  (cytoplasm)
   Genes: S7W_RS15800 and S7W_RS16450